A KEGG organism pathway
Organism: Neisseria lactamica (Prokaryotes > Bacteria > Betaproteobacteria > Neisseria) (part 5 of 5)
Genes are placed on KEGG's reference pathway by orthology. The organism may not use every step.

Further reactions:
- CMP <=> Cytidine. CMP + H2O <=> Cytidine + Orthophosphate (R00511, EC 3.1.3.5). Catalysed by 5'/3'-nucleotidase: surE.
- CDP <=> CMP. ATP + CMP <=> ADP + CDP (R00512, EC 2.7.4.25). Catalysed by CMP/dCMP kinase: cmk (NLA_11350).
- dCTP <=> dUTP. dCTP + H2O <=> dUTP + Ammonia (R02325, EC 3.5.4.13). Catalysed by dCTP deaminase: dcd (NLA_13880).
- dUDP <=> dUMP. ATP + dUMP <=> ADP + dUDP (R02098, EC 2.7.4.9). Catalysed by dTMP kinase: tmk.
- L-Serine <=> Dehydroalanine. L-Serine <=> Dehydroalanine + H2O (R00590, EC 4.3.1.17). Catalysed by L-serine dehydratase: sdaA.
- L-Serine <=> 5,10-Methylenetetrahydromethanopterin. L-Serine + 5,6,7,8-Tetrahydromethanopterin <=> 5,10-Methylenetetrahydromethanopterin + Glycine + H2O (R09099, EC 2.1.2.1). Catalysed by glycine hydroxymethyltransferase: glyA.
- N-Acetyl-D-glucosamine <=> N-Acetyl-alpha-D-glucosamine 1-phosphate. N-Acetyl-D-glucosamine + ATP <=> N-Acetyl-alpha-D-glucosamine 1-phosphate + ADP (R08968, EC 2.7.1.162, 2.7.1.-). Catalysed by N-acetylmuramate 1-kinase: NLA_19850.
- Chitobiose <=> N-Acetyl-D-glucosamine. Chitobiose + H2O <=> 2 N-Acetyl-D-glucosamine (R00022, EC 3.2.1.52). Catalysed by beta-N-acetylhexosaminidase: NLA_17090.
- Uroporphyrinogen I <=> Coproporphyrinogen I. Uroporphyrinogen I <=> Coproporphyrinogen I + 4 CO2 (R04972, EC 4.1.1.37). Catalysed by uroporphyrinogen decarboxylase: hemE.
- Hydroxyproline <=> L-1-Pyrroline-3-hydroxy-5-carboxylate. Hydroxyproline + NAD+ <=> L-1-Pyrroline-3-hydroxy-5-carboxylate + NADH + H+ (R03291, EC 1.5.1.2). Catalysed by pyrroline-5-carboxylate reductase: proC.
- Hydroxyproline <=> L-1-Pyrroline-3-hydroxy-5-carboxylate. Hydroxyproline + NADP+ <=> L-1-Pyrroline-3-hydroxy-5-carboxylate + NADPH + H+ (R03293, EC 1.5.1.2). Catalysed by pyrroline-5-carboxylate reductase: proC.
- alpha-D-Ribose 1-phosphate <=> D-Ribose 5-phosphate (R01057, EC 5.4.2.2). Catalysed by phosphomannomutase / phosphoglucomutase: pgm.
- UMP <=> UTP. UTP + H2O <=> UMP + Diphosphate (R00662, EC 3.6.1.-). Catalysed by nucleoside triphosphate pyrophosphatase: NLA_16350.
- UMP <=> Uridine. UMP + H2O <=> Uridine + Orthophosphate (R00963, EC 3.1.3.5). Catalysed by 5'/3'-nucleotidase: surE.
- UMP <=> Uracil. UMP + Diphosphate <=> Uracil + 5-Phospho-alpha-D-ribose 1-diphosphate (R00966, EC 2.4.2.9). Catalysed by uracil phosphoribosyltransferase: upp (NLA_14560).
- Thiamin diphosphate <=> Thiamin monophosphate. Thiamin diphosphate + H2O <=> Thiamin monophosphate + Orthophosphate (R00615, EC 3.6.1.-). Catalysed by ribosome biogenesis GTPase / thiamine phosphate phosphatase: NLA_20010.
- Thiamin diphosphate <=> Thiamin triphosphate. Thiamin diphosphate + ADP <=> Thiamin triphosphate + AMP (R11319, EC 2.7.4.3). Catalysed by adenylate kinase: adk.
- Inositol 1-phosphate <=> myo-Inositol. Inositol 1-phosphate + H2O <=> myo-Inositol + Orthophosphate (R01185, EC 3.1.3.25). Catalysed by myo-inositol-1(or 4)-monophosphatase: NLA_11800, NLA_18690.
- 2-Polyprenyl-6-methoxy-1,4-benzoquinone <=> 2-Polyprenyl-3-methyl-6-methoxy-1,4-benzoquinone. 2-Polyprenyl-6-methoxy-1,4-benzoquinone + S-Adenosyl-L-methionine <=> 2-Polyprenyl-3-methyl-6-methoxy-1,4-benzoquinone + S-Adenosyl-L-homocysteine (R08774). Catalysed by demethylmenaquinone methyltransferase / 2-methoxy-6-polyprenyl-1,4-benzoquinol methylase: ubiE.
- meso-2,6-Diaminoheptanedioate <=> UDP-N-acetylmuramoyl-L-alanyl-gamma-D-glutamyl-meso-2,6-diaminopimelate. ATP + UDP-N-acetylmuramoyl-L-alanyl-D-glutamate + meso-2,6-Diaminoheptanedioate <=> ADP + Orthophosphate + UDP-N-acetylmuramoyl-L-alanyl-gamma-D-glutamyl-meso-2,6-diaminopimelate (R02788, EC 6.3.2.13). Catalysed by UDP-N-acetylmuramoyl-L-alanyl-D-glutamate--2,6-diaminopimelate ligase: murE (NLA_4640).
- UDP-N-acetylmuramoyl-L-alanyl-gamma-D-glutamyl-meso-2,6-diaminopimelate <=> UDP-N-acetylmuramoyl-L-alanyl-D-glutamyl-6-carboxy-L-lysyl-D-alanyl-D-alanine. ATP + UDP-N-acetylmuramoyl-L-alanyl-gamma-D-glutamyl-meso-2,6-diaminopimelate + D-Alanyl-D-alanine <=> ADP + Orthophosphate + UDP-N-acetylmuramoyl-L-alanyl-D-glutamyl-6-carboxy-L-lysyl-D-alanyl-D-alanine (R04617, EC 6.3.2.10). Catalysed by UDP-N-acetylmuramoyl-tripeptide--D-alanyl-D-alanine ligase: murF (NLA_4660).
- UDP-N-acetylmuramoyl-L-alanyl-D-glutamyl-6-carboxy-L-lysyl-D-alanyl-D-alanine <=> Undecaprenyl-diphospho-N-acetylmuramoyl-L-alanyl-D-glutamyl-meso-2,6-diaminopimeloyl-D-alanyl-D-alanine. UDP-N-acetylmuramoyl-L-alanyl-D-glutamyl-6-carboxy-L-lysyl-D-alanyl-D-alanine + di-trans,poly-cis-Undecaprenyl phosphate <=> UMP + Undecaprenyl-diphospho-N-acetylmuramoyl-L-alanyl-D-glutamyl-meso-2,6-diaminopimeloyl-D-alanyl-D-alanine (R05630, EC 2.7.8.13). Catalysed by phospho-N-acetylmuramoyl-pentapeptide-transferase: mraY (NLA_4680).
- Undecaprenyl-diphospho-N-acetylmuramoyl-L-alanyl-D-glutamyl-meso-2,6-diaminopimeloyl-D-alanyl-D-alanine <=> Undecaprenyl-diphospho-N-acetylmuramoyl-(N-acetylglucosamine)-L-alanyl-D-glutamyl-meso-2,6-diaminopimeloyl-D-alanyl-D-alanine. Undecaprenyl-diphospho-N-acetylmuramoyl-L-alanyl-D-glutamyl-meso-2,6-diaminopimeloyl-D-alanyl-D-alanine + UDP-N-acetyl-alpha-D-glucosamine <=> Undecaprenyl-diphospho-N-acetylmuramoyl-(N-acetylglucosamine)-L-alanyl-D-glutamyl-meso-2,6-diaminopimeloyl-D-alanyl-D-alanine + UDP (R05032, EC 2.4.1.227). Catalysed by UDP-N-acetylglucosamine--N-acetylmuramyl-(pentapeptide) pyrophosphoryl-undecaprenol N-acetylglucosamine transferase: murG (NLA_4720).
- O-Succinyl-L-homoserine <=> 2-Oxobutanoate. O-Succinyl-L-homoserine + H2O <=> 2-Oxobutanoate + Succinate + Ammonia (R00999, EC 2.5.1.48). Catalysed by cystathionine gamma-synthase: NLA_14270.
- O-Succinyl-L-homoserine <=> L-Homocysteine. O-Succinyl-L-homoserine + Hydrogen sulfide <=> L-Homocysteine + Succinate (R01288, EC 2.5.1.48, 2.5.1.-). Catalysed by cystathionine gamma-synthase: NLA_14270; O-succinylhomoserine sulfhydrylase: metZ (NLA_6780).
- 3-Hydroxyanthranilate <=> Cinnavalininate. 2 3-Hydroxyanthranilate + 4 Oxygen <=> Cinnavalininate + 2 Superoxide + 2 Hydrogen peroxide + 2 H+ (R02670, EC 1.11.1.6). Catalysed by catalase: katA (NLA_1790).
- Nicotinate D-ribonucleotide <=> Nicotinate. Nicotinate D-ribonucleotide + Diphosphate + ADP + Orthophosphate <=> Nicotinate + 5-Phospho-alpha-D-ribose 1-diphosphate + ATP + H2O + H+ (R01724, EC 6.3.4.21). Catalysed by nicotinate phosphoribosyltransferase: pncB (NLA_7740).
- Nicotinate <=> Nicotinamide. Nicotinamide + H2O <=> Nicotinate + Ammonia (R01268, EC 3.5.1.19). Catalysed by nicotinamidase/pyrazinamidase: pncA (NLA_20490).
- Nicotinate D-ribonucleotide <=> Nicotinate D-ribonucleoside. Nicotinate D-ribonucleotide + H2O <=> Nicotinate D-ribonucleoside + Orthophosphate (R03346, EC 3.1.3.5). Catalysed by 5'/3'-nucleotidase: surE.
- NAD+ <=> NADP+. ATP + NAD+ <=> ADP + NADP+ (R00104, EC 2.7.1.23). Catalysed by NAD+ kinase: ppnK (NLA_14230).
- NAD+ <=> NADP+. NADPH + NAD+ + H+ <=> NADP+ + NADH + H+ (R13176, EC 7.1.1.1). Catalysed by proton-translocating NAD(P)+ transhydrogenase subunit alpha: pntA (NLA_5150); proton-translocating NAD(P)+ transhydrogenase subunit beta: pntB (NLA_5130).
- dGDP <=> dGTP. dGTP + Pyruvate <=> dGDP + Phosphoenolpyruvate (R01858, EC 2.7.1.40). Catalysed by pyruvate kinase: pykA.
- dGDP <=> dGMP. ATP + dGMP <=> ADP + dGDP (R02090, EC 2.7.4.8). Catalysed by guanylate kinase: gmk.
- dCDP <=> dCMP. ATP + dCMP <=> ADP + dCDP (R01665, EC 2.7.4.25). Catalysed by CMP/dCMP kinase: cmk.
- L-Alanine <=> D-Alanine (R00401, EC 5.1.1.1). Catalysed by alanine racemase: alr (NLA_6330).
- Indole <=> L-Tryptophan. L-Serine + Indole <=> L-Tryptophan + H2O (R00674, EC 4.2.1.20). Catalysed by tryptophan synthase alpha chain: trpA; tryptophan synthase beta chain: trpB.
- Pyridoxal phosphate <=> Pyridoxamine phosphate. Pyridoxamine phosphate + H2O + Oxygen <=> Pyridoxal phosphate + Ammonia + Hydrogen peroxide (R00277, EC 1.4.3.5). Catalysed by pyridoxamine 5'-phosphate oxidase: pdxH.
- O-Phospho-L-serine <=> L-Cysteine. O-Phospho-L-serine + Hydrogen sulfide <=> L-Cysteine + Orthophosphate (R07274, EC 2.5.1.47). Catalysed by cysteine synthase: cysK.
- dTTP <=> dTMP. dTTP + H2O <=> dTMP + Diphosphate (R11323, EC 3.6.1.-). Catalysed by nucleoside triphosphate pyrophosphatase: NLA_16350.
- Thymidine <=> dTMP. dTMP + H2O <=> Thymidine + Orthophosphate (R01569, EC 3.1.3.5). Catalysed by 5'/3'-nucleotidase: surE.
- 7,8-Diaminononanoate <=> 8-Amino-7-(carboxyamino)nonanoate. 7,8-Diaminononanoate + CO2 <=> 8-Amino-7-(carboxyamino)nonanoate (R12933, EC 6.3.3.3). Catalysed by dethiobiotin synthetase: bioD.
- Biotin <=> Biotinyl-5'-AMP. ATP + Biotin <=> Diphosphate + Biotinyl-5'-AMP (R01074, EC 6.3.4.15). Catalysed by biotin---[acetyl-CoA-carboxylase] ligase / type III pantothenate kinase: birA.
- Biotinyl-5'-AMP <=> Holo-[carboxylase]. Biotinyl-5'-AMP + Apo-[carboxylase] <=> AMP + Holo-[carboxylase] (R05145, EC 6.3.4.15). Catalysed by biotin---[acetyl-CoA-carboxylase] ligase / type III pantothenate kinase: birA.
- HCO3- <=> CO2. HCO3- + H+ <=> CO2 + H2O (R10092, EC 4.2.1.1). Catalysed by carbonic anhydrase: NLA_3520.
- Maltose <=> D-Glucose. Maltose + Orthophosphate <=> D-Glucose + beta-D-Glucose 1-phosphate (R01555, EC 2.4.1.8). Catalysed by maltose phosphorylase: mapA (NLA_4430).
- Tetrahydrobiopterin <=> 7,8-Dihydrobiopterin. Tetrahydrobiopterin + NADP+ <=> 7,8-Dihydrobiopterin + NADPH + H+ (R11765, EC 1.5.1.3). Catalysed by dihydrofolate reductase: folA.
- Reduced FMN <=> Prenylated FMNH2. Dimethylallyl phosphate + Reduced FMN <=> Prenylated FMNH2 + Orthophosphate (R11225, EC 2.5.1.129). Catalysed by flavin prenyltransferase: NLA_18870.
- S-(Hydroxymethyl)glutathione <=> S-Formylglutathione. S-(Hydroxymethyl)glutathione + NAD+ <=> S-Formylglutathione + NADH + H+ (R06983, EC 1.1.1.284). Catalysed by S-(hydroxymethyl)glutathione dehydrogenase / alcohol dehydrogenase: adhC.
- S-Formylglutathione <=> Formate. S-Formylglutathione + H2O <=> Formate + Glutathione (R00527, EC 3.1.2.12). Catalysed by S-formylglutathione hydrolase: esd (NLA_11400).
- Molybdoenzyme molybdenum cofactor <=> Guanylyl molybdenum cofactor. Molybdoenzyme molybdenum cofactor + GTP <=> Guanylyl molybdenum cofactor + Diphosphate (R11581, EC 2.7.7.77). Catalysed by molybdenum cofactor guanylyltransferase: NLA_10540.
- Propanoate <=> Propanoyl phosphate. ATP + Propanoate <=> ADP + Propanoyl phosphate (R01353, EC 2.7.2.1). Catalysed by acetate kinase: ackA1.
- myo-Inositol 4-phosphate <=> myo-Inositol. myo-Inositol 4-phosphate + H2O <=> myo-Inositol + Orthophosphate (R01186, EC 3.1.3.25). Catalysed by myo-inositol-1(or 4)-monophosphatase: NLA_11800, NLA_18690.
- 3,4-Dihydroxymandelaldehyde <=> 3,4-Dihydroxyphenylethyleneglycol. 3,4-Dihydroxyphenylethyleneglycol + NAD+ <=> 3,4-Dihydroxymandelaldehyde + NADH + H+ (R04880, EC 1.1.1.1). Catalysed by S-(hydroxymethyl)glutathione dehydrogenase / alcohol dehydrogenase: adhC; alcohol dehydrogenase, propanol-preferring: adhA.
- L-Glutamate 5-semialdehyde <=> L-Glutamate. L-Glutamate 5-semialdehyde + NAD+ + H2O <=> L-Glutamate + NADH + H+ (R00245, EC 1.2.1.88). Catalysed by RHH-type transcriptional regulator, proline utilization regulon repressor / proline dehydrogenase / delta 1-pyrroline-5-carboxylate dehydrogenase: putA.
- Lactose <=> alpha-D-Glucose + D-Galactose. Lactose + H2O <=> alpha-D-Glucose + D-Galactose (R01678, EC 3.2.1.23). Catalysed by beta-galactosidase: lacZ (NLA_6390).
- sn-Glycerol 3-phosphate <=> Glycerone phosphate. sn-Glycerol 3-phosphate + NAD+ <=> Glycerone phosphate + NADH + H+ (R00842, EC 1.1.1.94). Catalysed by glycerol-3-phosphate dehydrogenase (NAD(P)+): gpsA (NLA_2630).
- sn-Glycerol 3-phosphate <=> Glycerone phosphate. sn-Glycerol 3-phosphate + NADP+ <=> Glycerone phosphate + NADPH + H+ (R00844, EC 1.1.1.94). Catalysed by glycerol-3-phosphate dehydrogenase (NAD(P)+): gpsA.
- sn-Glycerol 3-phosphate <=> 1-Acyl-sn-glycerol 3-phosphate. Acyl phosphate + sn-Glycerol 3-phosphate <=> 1-Acyl-sn-glycerol 3-phosphate + Orthophosphate (R12241, EC 2.3.1.275). Catalysed by acyl phosphate:glycerol-3-phosphate acyltransferase: NLA_9470.
- 1-Organyl-2-lyso-sn-glycero-3-phosphocholine <=> 1-Radyl-2-acyl-sn-glycero-3-phosphocholine. 1-Radyl-2-acyl-sn-glycero-3-phosphocholine + H2O <=> 1-Organyl-2-lyso-sn-glycero-3-phosphocholine + Carboxylate (R07387, EC 3.1.1.4). Catalysed by phospholipase A1/A2: pldA.
- 1,2-Diacyl-sn-glycerol <=> Phosphatidate. ATP + 1,2-Diacyl-sn-glycerol <=> ADP + Phosphatidate (R02240, EC 2.7.1.107). Catalysed by diacylglycerol kinase (ATP): dgk (NLA_7250).
- CDP-diacylglycerol <=> Phosphatidylglycerophosphate. CDP-diacylglycerol + sn-Glycerol 3-phosphate <=> CMP + Phosphatidylglycerophosphate (R01801, EC 2.7.8.5). Catalysed by CDP-diacylglycerol---glycerol-3-phosphate 3-phosphatidyltransferase: pgsA (NLA_6970).
- Phosphatidylglycerophosphate <=> Phosphatidylglycerol. Phosphatidylglycerophosphate + H2O <=> Phosphatidylglycerol + Orthophosphate (R02029, EC 3.1.3.27). Catalysed by phosphatidylglycerophosphatase A: pgpA (NLA_4400).
- Cardiolipin <=> Phosphatidylglycerol. Phosphatidylglycerol + Phosphatidylethanolamine <=> Cardiolipin + Ethanolamine (R11062, EC 2.7.8.-). Catalysed by cardiolipin synthase C: NLA_12460.
- D-Glucose 6-phosphate <=> D-Glucose. ATP + D-Glucose <=> ADP + D-Glucose 6-phosphate (R00299, EC 2.7.1.2). Catalysed by glucokinase: glk.
- D-Glucose 6-phosphate <=> D-Fructose 6-phosphate (R00771, EC 5.3.1.9). Catalysed by glucose-6-phosphate isomerase: pgi2, pgi1.
- Lactosylceramide <=> Glucosylceramide. Lactosylceramide + H2O <=> Glucosylceramide + D-Galactose (R03355, EC 3.2.1.23). Catalysed by beta-galactosidase: lacZ.
- Cys-Gly <=> Glycine + L-Cysteine. Cys-Gly + H2O <=> L-Cysteine + Glycine (R00899, EC 3.4.11.1, 3.4.11.2). Catalysed by leucyl aminopeptidase: pepA (NLA_7140); aminopeptidase N: pepN (NLA_5310).
- R-S-Cysteinylglycine <=> S-Substituted L-cysteine. R-S-Cysteinylglycine + H2O <=> S-Substituted L-cysteine + Glycine (R04951, EC 3.4.11.1, 3.4.11.2). Catalysed by leucyl aminopeptidase: pepA; aminopeptidase N: pepN.
- Glutathione disulfide <=> Glutathione. 2 Glutathione + ROOH <=> Glutathione disulfide + H2O + ROH (R12578, EC 1.11.1.27). Catalysed by glutathione-dependent peroxiredoxin: NLA_13140.
- Nitroalkane <=> Nitrite. Ethylnitronate + Oxygen + Reduced FMN <=> Acetaldehyde + Nitrite + FMN + H2O (R00025, EC 1.13.12.16). Catalysed by nitronate monooxygenase: NLA_8740.
- Peptide <=> L-Proline. Peptide + H2O <=> L-Proline + Peptide (R00135, EC 3.4.11.5). Catalysed by proline iminopeptidase: pip (NLA_13350).
- 4-Hydroxy-2-oxoglutarate <=> Glyoxylate. 4-Hydroxy-2-oxoglutarate <=> Pyruvate + Glyoxylate (R00470, EC 4.1.3.42). Catalysed by 2-dehydro-3-deoxyphosphogluconate aldolase / (4S)-4-hydroxy-2-oxoglutarate aldolase: eda.
- L-Asparagine <=> L-Aspartate. L-Asparagine + H2O <=> L-Aspartate + Ammonia (R00485, EC 3.5.1.1). Catalysed by L-asparaginase: ans (NLA_5930).
- ITP <=> IMP. ITP + H2O <=> IMP + Diphosphate (R00720, EC 3.6.1.66). Catalysed by XTP/dITP diphosphohydrolase: NLA_15930.
- ITP <=> IDP. ATP + IDP <=> ADP + ITP (R00722, EC 2.7.4.6). Catalysed by nucleoside-diphosphate kinase: ndk.
- Ethanol <=> Acetaldehyde. Ethanol + NAD+ <=> Acetaldehyde + NADH + H+ (R00754, EC 1.1.1.1). Catalysed by S-(hydroxymethyl)glutathione dehydrogenase / alcohol dehydrogenase: adhC; alcohol dehydrogenase, propanol-preferring: adhA.
- ADP-ribose <=> D-Ribose 5-phosphate. ADP-ribose + H2O <=> AMP + D-Ribose 5-phosphate (R01054, EC 3.6.1.13, 3.6.1.-). Catalysed by ADP-ribose diphosphatase: NLA_9490.
- Acyl-[acyl-carrier protein] <=> trans-2,3-Dehydroacyl-[acyl-carrier protein]. Acyl-[acyl-carrier protein] + NADP+ <=> trans-2,3-Dehydroacyl-[acyl-carrier protein] + NADPH + H+ (R01404, EC 1.3.1.10). Catalysed by enoyl-[acyl-carrier protein] reductase I: fabI.
- Deoxycytidine <=> dCMP. dCMP + H2O <=> Deoxycytidine + Orthophosphate (R01664, EC 3.1.3.5). Catalysed by 5'/3'-nucleotidase: surE.
- Pyridoxal <=> Pyridoxamine. Pyridoxamine + H2O + Oxygen <=> Pyridoxal + Ammonia + Hydrogen peroxide (R01710, EC 1.4.3.5). Catalysed by pyridoxamine 5'-phosphate oxidase: pdxH.
- Pyridoxal <=> Pyridoxine. Pyridoxine + Oxygen <=> Pyridoxal + Hydrogen peroxide (R01711, EC 1.4.3.5). Catalysed by pyridoxamine 5'-phosphate oxidase: pdxH.
- (R)-S-Lactoylglutathione <=> (R)-Lactate. (R)-S-Lactoylglutathione + H2O <=> Glutathione + (R)-Lactate (R01736, EC 3.1.2.6). Catalysed by hydroxyacylglutathione hydrolase: NLA_19390, NLA_2760.
- O-Acetyl-L-homoserine <=> L-Homoserine. Acetyl-CoA + L-Homoserine <=> CoA + O-Acetyl-L-homoserine (R01776, EC 2.3.1.31). Catalysed by homoserine O-acetyltransferase/O-succinyltransferase: metX.
- O-Acetyl-L-homoserine <=> L-Homocysteine. O-Acetyl-L-homoserine + Thiosulfate + Thioredoxin + H+ <=> L-Homocysteine + Sulfite + Thioredoxin disulfide + Acetate (R02026). Catalysed by cystathionine gamma-synthase: NLA_14270.
- (S)-Lactaldehyde <=> (S)-Lactate. (S)-Lactaldehyde + NAD+ + H2O <=> (S)-Lactate + NADH + H+ (R01446, EC 1.2.1.22). Catalysed by lactaldehyde dehydrogenase / glycolaldehyde dehydrogenase: aldA.
- Arachidonate <=> Phosphatidylcholine. Phosphatidylcholine + H2O <=> 1-Acyl-sn-glycero-3-phosphocholine + Arachidonate (R01317, EC 3.1.1.4). Catalysed by phospholipase A1/A2: pldA.
- Nicotinamide-beta-riboside <=> Nicotinamide D-ribonucleotide. Nicotinamide D-ribonucleotide + H2O <=> Nicotinamide-beta-riboside + Orthophosphate (R02323, EC 3.1.3.5). Catalysed by 5'/3'-nucleotidase: surE.
- Nicotinamide D-ribonucleotide <=> NAD+. ATP + Nicotinamide D-ribonucleotide <=> Diphosphate + NAD+ (R00137, EC 2.7.7.18). Catalysed by nicotinate-nucleotide adenylyltransferase: nadD.
- Nicotinamide D-ribonucleotide <=> Nicotinate D-ribonucleotide. Nicotinamide D-ribonucleotide + H2O <=> Nicotinate D-ribonucleotide + Ammonia (R02322, EC 3.5.1.42). Catalysed by nicotinamide-nucleotide amidase: NLA_0160.
- Deoxyuridine <=> dUMP. dUMP + H2O <=> Deoxyuridine + Orthophosphate (R02102, EC 3.1.3.5). Catalysed by 5'/3'-nucleotidase: surE.
- (R)-S-Lactoylglutathione <=> Methylglyoxal. (R)-S-Lactoylglutathione <=> Glutathione + Methylglyoxal (R02530, EC 4.4.1.5). Catalysed by lactoylglutathione lyase: gloA (NLA_4010).
- beta-D-Fructose 6-phosphate <=> alpha-D-Glucose 6-phosphate. alpha-D-Glucose 6-phosphate <=> beta-D-Fructose 6-phosphate (R02740, EC 5.3.1.9). Catalysed by glucose-6-phosphate isomerase: pgi2, pgi1.
- 3-Oxoacyl-[acyl-carrier protein] <=> (3R)-3-Hydroxyacyl-[acyl-carrier protein]. (3R)-3-Hydroxyacyl-[acyl-carrier protein] + NADP+ <=> 3-Oxoacyl-[acyl-carrier protein] + NADPH + H+ (R02767, EC 1.1.1.100). Catalysed by 3-oxoacyl-[acyl-carrier protein] reductase: fabG, fabG-1.
- (3R)-3-Hydroxyacyl-[acyl-carrier protein] <=> trans-2,3-Dehydroacyl-[acyl-carrier protein]. (3R)-3-Hydroxyacyl-[acyl-carrier protein] <=> trans-2,3-Dehydroacyl-[acyl-carrier protein] + H2O (R10208, EC 4.2.1.59). Catalysed by 3-hydroxyacyl-[acyl-carrier-protein] dehydratase: fabZ.
- UDP-N-acetylmuramoyl-L-alanine <=> UDP-N-acetylmuramoyl-L-alanyl-D-glutamate. ATP + UDP-N-acetylmuramoyl-L-alanine + D-Glutamate <=> ADP + Orthophosphate + UDP-N-acetylmuramoyl-L-alanyl-D-glutamate (R02783, EC 6.3.2.9). Catalysed by UDP-N-acetylmuramoylalanine--D-glutamate ligase: murD (NLA_4700).
- UDP-N-acetylmuramoyl-L-alanyl-gamma-D-glutamyl-L-lysine <=> UDPMurNAc(oyl-L-Ala-D-gamma-Glu-L-Lys-D-Ala-D-Ala). ATP + UDP-N-acetylmuramoyl-L-alanyl-gamma-D-glutamyl-L-lysine + D-Alanyl-D-alanine <=> ADP + Orthophosphate + UDPMurNAc(oyl-L-Ala-D-gamma-Glu-L-Lys-D-Ala-D-Ala) (R04573, EC 6.3.2.10). Catalysed by UDP-N-acetylmuramoyl-tripeptide--D-alanyl-D-alanine ligase: murF.
- UDPMurNAc(oyl-L-Ala-D-gamma-Glu-L-Lys-D-Ala-D-Ala) <=> MurAc(oyl-L-Ala-D-gamma-Glu-L-Lys-D-Ala-D-Ala)-diphospho-undecaprenol. UDPMurNAc(oyl-L-Ala-D-gamma-Glu-L-Lys-D-Ala-D-Ala) + di-trans,poly-cis-Undecaprenyl phosphate <=> UMP + MurAc(oyl-L-Ala-D-gamma-Glu-L-Lys-D-Ala-D-Ala)-diphospho-undecaprenol (R05629, EC 2.7.8.13). Catalysed by phospho-N-acetylmuramoyl-pentapeptide-transferase: mraY.
- MurAc(oyl-L-Ala-D-gamma-Glu-L-Lys-D-Ala-D-Ala)-diphospho-undecaprenol <=> Undecaprenyl-diphospho-N-acetylmuramoyl-(N-acetylglucosamine)-L-alanyl-gamma-D-glutamyl-L-lysyl-D-alanyl-D-alanine. MurAc(oyl-L-Ala-D-gamma-Glu-L-Lys-D-Ala-D-Ala)-diphospho-undecaprenol + UDP-N-acetyl-alpha-D-glucosamine <=> Undecaprenyl-diphospho-N-acetylmuramoyl-(N-acetylglucosamine)-L-alanyl-gamma-D-glutamyl-L-lysyl-D-alanyl-D-alanine + UDP (R05662, EC 2.4.1.227). Catalysed by UDP-N-acetylglucosamine--N-acetylmuramyl-(pentapeptide) pyrophosphoryl-undecaprenol N-acetylglucosamine transferase: murG.
- XTP <=> Xanthosine 5'-phosphate. XTP + H2O <=> Xanthosine 5'-phosphate + Diphosphate (R02720, EC 3.6.1.66). Catalysed by XTP/dITP diphosphohydrolase: NLA_15930.
- Pantetheine <=> Pantetheine 4'-phosphate. ATP + Pantetheine <=> ADP + Pantetheine 4'-phosphate (R02971, EC 2.7.1.33). Catalysed by biotin---[acetyl-CoA-carboxylase] ligase / type III pantothenate kinase: birA.
- UDP-N-acetylmuramoyl-L-alanine <=> UDP-N-acetylmuramate. ATP + UDP-N-acetylmuramate + L-Alanine <=> ADP + Orthophosphate + UDP-N-acetylmuramoyl-L-alanine (R03193, EC 6.3.2.8). Catalysed by UDP-N-acetylmuramate--alanine ligase: murC (NLA_4730).
- O-Acetyl-L-homoserine <=> L-Cystathionine. O-Acetyl-L-homoserine + L-Cysteine <=> L-Cystathionine + Acetate (R03217, EC 2.5.1.48). Catalysed by cystathionine gamma-synthase: NLA_14270.
- 3-Hydroxyphenylacetate <=> 3,4-Dihydroxyphenylacetate. 3-Hydroxyphenylacetate + Oxygen + NADH + H+ <=> 3,4-Dihydroxyphenylacetate + NAD+ + H2O (R03299, EC 1.14.14.9). Catalysed by flavin reductase (NADH): NLA_17890.
- 3'-AMP <=> Adenosine. 3'-AMP + H2O <=> Adenosine + Orthophosphate (R01562, EC 3.1.3.6). Catalysed by 5'/3'-nucleotidase: surE.
- 3'-UMP <=> Uridine. 3'-UMP + H2O <=> Uridine + Orthophosphate (R01877, EC 3.1.3.6). Catalysed by 5'/3'-nucleotidase: surE.
- Carbamate <=> Carbamoyl phosphate. ATP + Carbamate <=> ADP + Carbamoyl phosphate (R01395, EC 6.3.5.5). Catalysed by carbamoyl-phosphate synthase large subunit: carB; carbamoyl-phosphate synthase small subunit: carA.
- Linoleate <=> Phosphatidylcholine. Phosphatidylcholine + H2O <=> 1-Acyl-sn-glycero-3-phosphocholine + Linoleate (R07064, EC 3.1.1.4). Catalysed by phospholipase A1/A2: pldA.
- Glutaminyl-tRNA <=> L-Glutamine. ATP + L-Glutamine + tRNA(Gln) <=> AMP + Diphosphate + Glutaminyl-tRNA (R03652, EC 6.1.1.18). Catalysed by glutaminyl-tRNA synthetase: glnS (NLA_7230).
- Glutaminyl-tRNA <=> L-Glutamyl-tRNA(Gln). Glutaminyl-tRNA + L-Glutamate + Orthophosphate + ADP <=> L-Glutamyl-tRNA(Gln) + L-Glutamine + ATP + H2O (R03905, EC 6.3.5.7). Catalysed by aspartyl-tRNA(Asn)/glutamyl-tRNA(Gln) amidotransferase subunit A: gatA (NLA_11880); aspartyl-tRNA(Asn)/glutamyl-tRNA(Gln) amidotransferase subunit B: gatB (NLA_11900); aspartyl-tRNA(Asn)/glutamyl-tRNA(Gln) amidotransferase subunit C: gatC (NLA_11870).
- 3'-CMP <=> Cytidine. 3'-CMP + H2O <=> Cytidine + Orthophosphate (R02370, EC 3.1.3.6). Catalysed by 5'/3'-nucleotidase: surE.
- L-Selenocysteine <=> L-Selenocystathionine. O-Phosphorylhomoserine + L-Selenocysteine <=> L-Selenocystathionine + Orthophosphate (R04944, EC 2.5.1.48). Catalysed by cystathionine gamma-synthase: NLA_14270.
- Selenohomocysteine <=> L-Selenomethionine. Selenohomocysteine + 5-Methyltetrahydropteroyltri-L-glutamate <=> L-Selenomethionine + Tetrahydropteroyltri-L-glutamate (R09365, EC 2.1.1.14). Catalysed by 5-methyltetrahydropteroyltriglutamate--homocysteine methyltransferase: metE.
- L-Selenomethionine <=> Selenomethionyl-tRNA(Met). ATP + L-Selenomethionine + tRNA(Met) <=> AMP + Diphosphate + Selenomethionyl-tRNA(Met) (R04773, EC 6.1.1.10). Catalysed by methionyl-tRNA synthetase: metG (NLA_0040).
- L-Selenocysteine <=> L-Selenocystathionine. O-Succinyl-L-homoserine + L-Selenocysteine <=> L-Selenocystathionine + Succinate (R04946, EC 2.5.1.48). Catalysed by cystathionine gamma-synthase: NLA_14270.
- Guanosine 3'-phosphate <=> Guanosine. Guanosine 3'-phosphate + H2O <=> Guanosine + Orthophosphate (R02148, EC 3.1.3.6). Catalysed by 5'/3'-nucleotidase: surE.
- trans-3-Chloroallyl aldehyde <=> trans-3-Chloro-2-propene-1-ol. trans-3-Chloro-2-propene-1-ol + NAD+ <=> trans-3-Chloroallyl aldehyde + NADH + H+ (R05233, EC 1.1.1.1). Catalysed by S-(hydroxymethyl)glutathione dehydrogenase / alcohol dehydrogenase: adhC; alcohol dehydrogenase, propanol-preferring: adhA.
- cis-3-Chloroallyl aldehyde <=> cis-3-Chloro-2-propene-1-ol. cis-3-Chloro-2-propene-1-ol + NAD+ <=> cis-3-Chloroallyl aldehyde + NADH + H+ (R05234, EC 1.1.1.1). Catalysed by S-(hydroxymethyl)glutathione dehydrogenase / alcohol dehydrogenase: adhC; alcohol dehydrogenase, propanol-preferring: adhA.
- 1-(1-Alkenyl)-sn-glycero-3-phosphoethanolamine <=> O-1-Alk-1-enyl-2-acyl-sn-glycero-3-phosphoethanolamine. O-1-Alk-1-enyl-2-acyl-sn-glycero-3-phosphoethanolamine + H2O <=> 1-(1-Alkenyl)-sn-glycero-3-phosphoethanolamine + Carboxylate (R07379, EC 3.1.1.4). Catalysed by phospholipase A1/A2: pldA.
- FADH2 <=> FAD. FADH2 + NAD+ <=> FAD + NADH + H+ (R09748, EC 1.5.1.36). Catalysed by flavin reductase (NADH): NLA_17890.
- Reduced riboflavin <=> Riboflavin. Reduced riboflavin + NAD+ <=> Riboflavin + NADH + H+ (R09750, EC 1.5.1.36). Catalysed by flavin reductase (NADH): NLA_17890.
- Propan-2-ol <=> Acetone. Propan-2-ol + NAD+ <=> Acetone + NADH + H+ (R10703, EC 1.1.1.-). Catalysed by alcohol dehydrogenase: NLA_9220.
- L-Allothreonine <=> L-2-Amino-3-oxobutanoic acid. L-Allothreonine + NADP+ <=> L-2-Amino-3-oxobutanoic acid + NADPH + H+ (R10851, EC 1.1.1.381). Catalysed by 3-hydroxy acid dehydrogenase / malonic semialdehyde reductase: NLA_13390.
- (S)-2-Aminobutanoate <=> 2-Oxobutanoate. (S)-2-Aminobutanoate + 2-Oxoglutarate <=> 2-Oxobutanoate + L-Glutamate (R10991, EC 2.6.1.42). Catalysed by branched-chain amino acid aminotransferase: ilvE.
- (S)-2-Aminobutanoate <=> gamma-L-Glutamyl-L-2-aminobutyrate. ATP + L-Glutamate + (S)-2-Aminobutanoate <=> ADP + Orthophosphate + gamma-L-Glutamyl-L-2-aminobutyrate (R10993, EC 6.3.2.2). Catalysed by glutamate---cysteine ligase: gshA.
- gamma-L-Glutamyl-L-2-aminobutyrate <=> Ophthalmate. ATP + gamma-L-Glutamyl-L-2-aminobutyrate + Glycine <=> ADP + Orthophosphate + Ophthalmate (R10994, EC 6.3.2.3). Catalysed by glutathione synthase: gshB.
- H. pylori KDO2-lipid IVA <=> Stearoyl-KDO2-lipid IVA. Octadecanoyl-[acyl-carrier protein] + H. pylori KDO2-lipid IVA <=> Stearoyl-KDO2-lipid IVA + Acyl-carrier protein (R12193, EC 2.3.1.-). Catalysed by Kdo2-lipid IVA lauroyltransferase/acyltransferase: NLA_17370, NLA_5280.
- Acyl-[acyl-carrier protein] <=> Acyl phosphate. Acyl-[acyl-carrier protein] + Orthophosphate <=> Acyl phosphate + Acyl-carrier protein (R12240, EC 2.3.1.274). Catalysed by phosphate acyltransferase: plsX (NLA_18550).
- Acyl-[acyl-carrier protein] + Malonyl-[acyl-carrier protein] <=> 3-Oxoacyl-[acyl-carrier protein] + CO2 + Acyl-carrier protein (R02768, EC 2.3.1.179, 2.3.1.41). Catalysed by 3-oxoacyl-[acyl-carrier-protein] synthase I: fabF2; 3-oxoacyl-[acyl-carrier-protein] synthase II: fabF, fabF2.

Other genes on the map:
- NLA_5460: cytochrome c oxidase subunit [K00404; EC 7.1.1.9]
- NLA_5470: cytochrome c oxidase subunit [K00405]
- NLA_5490: putative cytochrome C oxidase, subunit III (ec 1.9.3.1) [K00406]
- NLA_5480: putative cytochrome C oxidase subunit [K00407]
- petA (NLA_2710): ubiquinol-cytochrome c reductase iron-sulfur subunit [K00411; EC 7.1.1.8]
- petB (NLA_2720): cytochrome B [K00412]
- petC (NLA_2730): cytochrome C1 precursor [K00413]
- atpB (NLA_18840): ATP synthase A chain [K02108]
- atpF (NLA_18820): ATP synthase B chain [K02109]
- atpE (NLA_18830): ATP synthase C chain [K02110]
- atpA (NLA_18800): ATP synthase alpha chain [K02111; EC 7.1.2.2, 7.2.2.1]
- atpD (NLA_18780): ATP synthase beta chain [K02112; EC 7.1.2.2, 7.2.2.1]
- atpH (NLA_18810): ATP synthase delta chain [K02113]
- atpC (NLA_18770): ATP synthase epsilon chain [K02114]
- atpG (NLA_18790): ATP synthase gamma chain [K02115]
- NLA_20480: lipopolysaccharide heptosyltransferase I [K02841; EC 2.4.99.23]
- rfaF (NLA_7500): ADP-heptose:LPS heptosyltransferase II [K02843; EC 2.4.99.24]
- penA (NLA_4630): penicillin-binding protein 2 [K03587; EC 3.4.16.4]
- mtgA (NLA_4180): monofunctional biosynthetic peptidoglycan transglycosylase [K03814; EC 2.4.99.28]
- ponA (NLA_17430): penicillin-binding protein 1 [K05366; EC 2.4.99.28, 3.4.16.4]
- NLA_13610: putative D-alanyl-D-alanine carboxypeptidase [K07258; EC 3.4.16.4]
- NLA_17350: putative peptidase [K07259; EC 3.4.16.4, 3.4.21.-]

Name of this pathway: Metabolic pathways - Neisseria lactamica
KEGG pathway nla01100

Modules complete in this genome:
- Valine/isoleucine biosynthesis, pyruvate => valine / 2-oxobutanoate => isoleucine (M00019)
- Cysteine biosynthesis, serine => cysteine (M00021)
- Shikimate pathway, phosphoenolpyruvate + erythrose-4P => chorismate (M00022)
- Tryptophan biosynthesis, chorismate => tryptophan (M00023)
- Phenylalanine biosynthesis, chorismate => phenylpyruvate => phenylalanine (M00024)
- Tyrosine biosynthesis, chorismate => HPP => tyrosine (M00025)
- Tetrahydrofolate biosynthesis, GTP => THF (M00126)
- Histidine biosynthesis, PRPP => histidine (M00026)
- Ornithine biosynthesis, glutamate => ornithine (M00028)
- De novo purine biosynthesis, PRPP + glutamine => IMP (M00048)
- Adenine ribonucleotide biosynthesis, IMP => ADP,ATP (M00049)
- Guanine ribonucleotide biosynthesis, IMP => GDP,GTP (M00050)
- De novo pyrimidine biosynthesis, glutamine (+ PRPP) => UMP (M00051)
- Pyrimidine ribonucleotide biosynthesis, UMP => UDP/UTP,CDP/CTP (M00052)
- Cytochrome c oxidase, cbb3-type (M00156)
- Deoxyribonucleotide biosynthesis, ADP/GDP/CDP/UDP => dATP/dGTP/dCTP/dUTP (M00053)
- beta-Oxidation, acyl-CoA synthesis (M00086)
- CMP-KDO biosynthesis, ribulose-5P => CMP-KDO (M00063)
- ADP-LDmanHep biosynthesis, sedoheptulose-7P => ADP-LDmanHep (M00064)
- C1-unit interconversion, prokaryotes (M00140)
- NADH:quinone oxidoreductase, prokaryotes (M00144)
- Succinate dehydrogenase, prokaryotes (M00149)
- Citrate cycle, first carbon oxidation, oxaloacetate => 2-oxoglutarate (M00010)
- Citrate cycle, second carbon oxidation, 2-oxoglutarate => oxaloacetate (M00011)
- Glycolysis, core module involving three-carbon compounds (M00002)
- Pentose phosphate pathway (Pentose phosphate cycle) (M00004)
- PRPP biosynthesis, ribose-5P => PRPP (M00005)
- Pentose phosphate pathway, oxidative phase, glucose-6P => ribulose-5P (M00006)
- NAD biosynthesis, aspartate => quinolinate => NAD (M00115)
- Glutathione biosynthesis, glutamate => glutathione (M00118)
- Pentose phosphate pathway, non-oxidative phase, fructose-6P => ribose-5P (M00007)
- Entner-Doudoroff pathway, glucose-6P => glyceraldehyde-3P + pyruvate (M00008)
- Citrate cycle (TCA cycle, Krebs cycle) (M00009)
- Proline biosynthesis, glutamate => proline (M00015)
- Lysine biosynthesis, succinyl-DAP pathway, aspartate => lysine (M00016)
- Threonine biosynthesis, aspartate => homoserine => threonine (M00018)
- Coenzyme A biosynthesis, pantothenate => CoA (M00120)
- Heme biosynthesis, plants and bacteria, glutamate => heme (M00121)
- Cytochrome bc1 complex respiratory unit (M00151)
- UDP-Glc biosynthesis, Glc => UDP-Glc (M00549)
- Glycine cleavage system (M00621)
- Isoleucine biosynthesis, threonine => 2-oxobutanoate => isoleucine (M00570)
- Pimeloyl-ACP biosynthesis, BioC-BioH pathway, malonyl-ACP => pimeloyl-ACP (M00572)
- F-type ATPase, prokaryotes and chloroplasts (M00157)
- Phosphate acetyltransferase-acetate kinase pathway, acetyl-CoA => acetate (M00579)
- Leucine biosynthesis, 2-oxoisovalerate => 2-oxoisocaproate (M00432)
- Fatty acid biosynthesis, initiation (M00082)
- Fatty acid biosynthesis, elongation (M00083)
- Pyruvate oxidation, pyruvate => acetyl-CoA (M00307)
- Phosphatidylethanolamine (PE) biosynthesis, PA => PS => PE (M00093)
- Arginine biosynthesis, ornithine => arginine (M00844)
- Siroheme biosynthesis, glutamyl-tRNA => siroheme (M00846)
- dTDP-L-Rha biosynthesis, Glc-1P => dTDP-L-Rha (M00793)
- Lipoic acid biosynthesis, plants and bacteria, octanoyl-ACP => dihydrolipoyl-E2/H (M00881)
- Pyrimidine deoxyribonucleotide biosynthesis, UDP => dTTP (M00938)
- Proline degradation, proline => glutamate (M00970)
- UDP-GlcNAc biosynthesis, prokaryotes, Fru-6P => UDP-GlcNAc (M00909)
- UDP-MurNAc biosynthesis, Fru-6P => UDP-MurNAc (M00995)
- PreQ1 biosynthesis, GTP => 7-Aminomethyl-7-deazaguanine (M00988)
- UDP-MurNAc biosynthesis, anhMurNAc => UDP-MurNAc (M00996)

Related pathways:
- Glycolysis / Gluconeogenesis; Citrate cycle (TCA cycle); Pentose phosphate pathway; Pentose and glucuronate interconversions; Fructose and mannose metabolism; Galactose metabolism; Fatty acid biosynthesis; Fatty acid degradation; Mycolic acid biosynthesis; Ubiquinone and other terpenoid-quinone biosynthesis; Oxidative phosphorylation; Arginine biosynthesis; Purine metabolism; Pyrimidine metabolism; Alanine, aspartate and glutamate metabolism; Glycine, serine and threonine metabolism; Monobactam biosynthesis; Cysteine and methionine metabolism; Valine, leucine and isoleucine degradation; Valine, leucine and isoleucine biosynthesis; Lysine biosynthesis; Lysine degradation; Arginine and proline metabolism; Carbapenem biosynthesis; Histidine metabolism; Tyrosine metabolism; Phenylalanine metabolism; Benzoate degradation; Tryptophan metabolism; Phenylalanine, tyrosine and tryptophan biosynthesis; Novobiocin biosynthesis; beta-Alanine metabolism; Taurine and hypotaurine metabolism; Selenocompound metabolism; Cyanoamino acid metabolism; D-Amino acid metabolism; Glutathione metabolism; Starch and sucrose metabolism; Other glycan degradation; Amino sugar and nucleotide sugar metabolism; Streptomycin biosynthesis; Polyketide sugar unit biosynthesis; Acarbose and validamycin biosynthesis; Lipopolysaccharide biosynthesis; O-Antigen nucleotide sugar biosynthesis; Exopolysaccharide biosynthesis; Peptidoglycan biosynthesis; Teichoic acid biosynthesis; Glycerolipid metabolism; Inositol phosphate metabolism; Glycerophospholipid metabolism; Ether lipid metabolism; alpha-Linolenic acid metabolism; Pyruvate metabolism; Chloroalkane and chloroalkene degradation; Naphthalene degradation; Glyoxylate and dicarboxylate metabolism; Propanoate metabolism; Butanoate metabolism; C5-Branched dibasic acid metabolism; One carbon pool by folate; Methane metabolism; Carbon fixation by Calvin cycle; Other carbon fixation pathways; Thiamine metabolism; Riboflavin metabolism; Vitamin B6 metabolism; Nicotinate and nicotinamide metabolism; Pantothenate and CoA biosynthesis; Biotin metabolism; Lipoic acid metabolism; Folate biosynthesis; Porphyrin metabolism; Terpenoid backbone biosynthesis; Carotenoid biosynthesis; Nitrogen metabolism; Sulfur metabolism; Biosynthesis of various plant secondary metabolites; Biosynthesis of unsaturated fatty acids
